One subsystem of Lactobacillus plantarum strain FlyG10.1.9 (Tjmoutinho/Lactobacillus), a genome-scale metabolic model of Lactiplantibacillus plantarum: 5 reactions and 4 genes.
The model file names no subsystems; reactions are grouped by the subsystem or pathway that their identifiers have in BiGG, VMH, KEGG or MetaCyc, so a group may be only a fragment of its pathway.

1. beta-D-Galactosyl-1,4-beta-D-glucosylceramide galactohydrolase, EC 3.2.1.23
   H2O + LacCer <=> Galactose + Glucocerebroside  (cytosol)
   Genes: 1590_._616_._peg_._339

2. beta-D-Galactosyl-1,4-beta-D-glucosylceramide galactohydrolase, EC 3.2.1.23
   H2O + LacCer <=> beta D-Galactose + Glucocerebroside  (cytosol)
   Genes: 1590_._616_._peg_._339

3. Sphingomyelin cholinephosphohydrolase, EC 3.1.4.12
   H2O + Sphingomyelin <=> H+ + Ceramide + Phosphocholine  (cytosol)
   Genes: 1590_._616_._peg_._1110

4. Acylneuraminyl hydrolase, EC 3.2.1.18
   Neu5Ac + Cerebroside <=> H2O + GM4  (cytosol)
   Genes: 1590_._616_._peg_._1799

5. CDPcholine:sphingosine cholinephosphotransferase, EC 2.7.8.10
   CDPcholine + Sphingoid <=> CMP + H+ + Sphingosyl-phosphocholine  (cytosol)
   Genes: 1590_._616_._peg_._250

Subsystem: Sphingolipid metabolism